reduced_model_S19 (LewisLabUCSD/iCHO3K): CHONDROITIN SYNTHESIS
Organism: an organism or community that the file does not name
44 reactions and 40 genes.

- udpgalactose + xyl-l-ser (protein) → H+ + udp c9h11n2o12p2 + gal-xyl-l-ser (protein) in the Golgi apparatus. UDP-D-galactose:D-xylose galactosyltransferase, Golgi apparatus, encoded by B4galt7.
- udpgalactose + gal-xyl-l-ser (protein) → H+ + udp c9h11n2o12p2 + (gal)2-xyl-l-ser (protein) in the Golgi apparatus. UDP-D-galactose:galactosylxylose galactosyltransferase, Golgi apparatus (EC 2.4.1.134), encoded by B3galt6.
- udp-d-glucuronate + (gal)2-xyl-l-ser (protein) → H+ + udp c9h11n2o12p2 + chondroitin sulfate/heparan sulfate linkage region (glca-(gal)2-xyl-l-ser (protein)) in the Golgi apparatus. UDP-D-glucuronate:galactosylgalactosylxylose glucuronosyltransferase, Golgi apparatus, encoded by B3gat1 or B3gat3 or B3gat2.
- udp-n-acetyl-d-galactosamine + chondroitin sulfate/heparan sulfate linkage region (glca-(gal)2-xyl-l-ser (protein)) → H+ + udp c9h11n2o12p2 + chondroitin sulfate precursor (galnac-glca-(gal)2-xyl-l-ser (protein)) in the Golgi apparatus. UDPGal-chondroitin acetylgalactosaminyltransferase I, Golgi, encoded by Csgalnact1 or Csgalnact2.
- 2 3'-phosphoadenosine 5'-phosphosulfate; (2r,3s,4r,5r)-5-(6-amino-9h-purin-9-yl)-4-hydroxy-2-({[(sulfonatooxy)phosphinato]oxy}methyl)oxolan-3-yl phosphate + chondroitin sulfate precursor (galnac-glca-(gal)2-xyl-l-ser (protein)) → 2 H+ + 2 adenosine 3',5'-bismonophosphate + chondroitin sulfate a (galnac4s-glca), b (idoa2s-galnac4s), and e (galnac4,6dis-glca), precursor 1 in the Golgi apparatus. chondroitin 4-sulfotransferase, Golgi apparatus, encoded by Chst12 or Chst14 or Chst13 or Chst11.
- udp-d-glucuronate + chondroitin sulfate a (galnac4s-glca), b (idoa2s-galnac4s), and e (galnac4,6dis-glca), precursor 1 → H+ + udp c9h11n2o12p2 + chondroitin sulfate a (galnac4s-glca) and b (idoa2s-galnac4s), precursor 2 in the Golgi apparatus. chondroitin glucuronyltransferase II, Golgi apparatus, encoded by (Chsy1 and Chpf) or (Chsy3 and Chpf) or (Chsy1 and Chpf2) or (Chsy3 and Chpf2).
- udp-n-acetyl-d-glucosamine + chondroitin sulfate a (galnac4s-glca) and b (idoa2s-galnac4s), precursor 2 → H+ + udp c9h11n2o12p2 + chondroitin sulfate a (galnac4s-glca) and b (idoa2s-galnac4s), precursor 3 in the Golgi apparatus. uridine diphosphoacetylgalactosamine-chondroitin acetylgalactosaminyltransferase II, Golgi, encoded by (Chsy1 and Chpf) or (Chsy3 and Chpf) or Csgalnact2 or Csgalnact1.
- chondroitin sulfate a (galnac4s-glca) and b (idoa2s-galnac4s), precursor 3 → chondroitin sulfate b (idoa2s-galnac4s), precursor 4 in the Golgi apparatus. chondroitin-glucuronate 5-epimerase, encoded by Dse.
- 3'-phosphoadenosine 5'-phosphosulfate; (2r,3s,4r,5r)-5-(6-amino-9h-purin-9-yl)-4-hydroxy-2-({[(sulfonatooxy)phosphinato]oxy}methyl)oxolan-3-yl phosphate + chondroitin sulfate b (idoa2s-galnac4s), precursor 4 → H+ + adenosine 3',5'-bismonophosphate + chondroitin sulfate b (idoa2s-galnac4s), precursor 5 in the Golgi apparatus. chondroitin 4-sulfotransferase, Golgi apparatus, encoded by Chst12 or Chst14 or Chst13 or Chst11.
- 3'-phosphoadenosine 5'-phosphosulfate; (2r,3s,4r,5r)-5-(6-amino-9h-purin-9-yl)-4-hydroxy-2-({[(sulfonatooxy)phosphinato]oxy}methyl)oxolan-3-yl phosphate + chondroitin sulfate b (idoa2s-galnac4s), precursor 5 → H+ + adenosine 3',5'-bismonophosphate + chondroitin sulfate b / dermatan sulfate (idoa2s-galnac4s) proteoglycan in the Golgi apparatus. uronyl 2-sulfotransferase, Golgi, encoded by Ust.
- 3'-phosphoadenosine 5'-phosphosulfate; (2r,3s,4r,5r)-5-(6-amino-9h-purin-9-yl)-4-hydroxy-2-({[(sulfonatooxy)phosphinato]oxy}methyl)oxolan-3-yl phosphate + chondroitin sulfate a (galnac4s-glca) and b (idoa2s-galnac4s), precursor 3 → H+ + adenosine 3',5'-bismonophosphate + chondroitin sulfate a (galnac4s-glca) proteoglycan in the Golgi apparatus. chondroitin 4-sulfotransferase, Golgi apparatus, encoded by Chst12 or Chst14 or Chst13 or Chst11.
- 2 3'-phosphoadenosine 5'-phosphosulfate; (2r,3s,4r,5r)-5-(6-amino-9h-purin-9-yl)-4-hydroxy-2-({[(sulfonatooxy)phosphinato]oxy}methyl)oxolan-3-yl phosphate + chondroitin sulfate a (galnac4s-glca), b (idoa2s-galnac4s), and e (galnac4,6dis-glca), precursor 1 → 2 H+ + 2 adenosine 3',5'-bismonophosphate + chondroitin sulfate e (galnac4,6dis-glca), precursor 2 in the Golgi apparatus. chondroitin 6-sulfotransferase, Golgi apparatus, encoded by Chst7.
- udp-d-glucuronate + chondroitin sulfate e (galnac4,6dis-glca), precursor 2 → H+ + udp c9h11n2o12p2 + chondroitin sulfate e (galnac4,6dis-glca), precursor 3 in the Golgi apparatus. chondroitin glucuronyltransferase II, Golgi apparatus, encoded by (Chsy1 and Chpf) or (Chsy3 and Chpf) or (Chsy1 and Chpf2) or (Chsy3 and Chpf2).
- udp-n-acetyl-d-glucosamine + chondroitin sulfate e (galnac4,6dis-glca), precursor 3 → H+ + udp c9h11n2o12p2 + chondroitin sulfate e (galnac4,6dis-glca), precursor 4 in the Golgi apparatus. uridine diphosphoacetylgalactosamine-chondroitin acetylgalactosaminyltransferase II, Golgi, encoded by (Chsy1 and Chpf) or (Chsy3 and Chpf) or Csgalnact2 or Csgalnact1.
- 3'-phosphoadenosine 5'-phosphosulfate; (2r,3s,4r,5r)-5-(6-amino-9h-purin-9-yl)-4-hydroxy-2-({[(sulfonatooxy)phosphinato]oxy}methyl)oxolan-3-yl phosphate + chondroitin sulfate e (galnac4,6dis-glca), precursor 4 → H+ + adenosine 3',5'-bismonophosphate + chondroitin sulfate e (galnac4,6dis-glca), precursor 5a in the Golgi apparatus. chondroitin 4-sulfotransferase, Golgi apparatus, encoded by Chst12 or Chst14 or Chst13 or Chst11.
- 3'-phosphoadenosine 5'-phosphosulfate; (2r,3s,4r,5r)-5-(6-amino-9h-purin-9-yl)-4-hydroxy-2-({[(sulfonatooxy)phosphinato]oxy}methyl)oxolan-3-yl phosphate + chondroitin sulfate e (galnac4,6dis-glca), precursor 5a → H+ + adenosine 3',5'-bismonophosphate + chondroitin sulfate e (galnac4,6dis-glca) proteoglycan in the Golgi apparatus. chondroitin 6-sulfotransferase, Golgi apparatus, encoded by Chst7.
- 3'-phosphoadenosine 5'-phosphosulfate; (2r,3s,4r,5r)-5-(6-amino-9h-purin-9-yl)-4-hydroxy-2-({[(sulfonatooxy)phosphinato]oxy}methyl)oxolan-3-yl phosphate + chondroitin sulfate e (galnac4,6dis-glca), precursor 4 → H+ + adenosine 3',5'-bismonophosphate + chondroitin sulfate e (galnac4,6dis-glca), precursor 5b in the Golgi apparatus. chondroitin 6-sulfotransferase, Golgi apparatus, encoded by Hs6st3 or Hs6st1 or Hs6st2.
- 3'-phosphoadenosine 5'-phosphosulfate; (2r,3s,4r,5r)-5-(6-amino-9h-purin-9-yl)-4-hydroxy-2-({[(sulfonatooxy)phosphinato]oxy}methyl)oxolan-3-yl phosphate + chondroitin sulfate e (galnac4,6dis-glca), precursor 5b → H+ + adenosine 3',5'-bismonophosphate + chondroitin sulfate e (galnac4,6dis-glca) proteoglycan in the Golgi apparatus. chondroitin 4-sulfotransferase, Golgi apparatus, no gene assigned.
- 2 3'-phosphoadenosine 5'-phosphosulfate; (2r,3s,4r,5r)-5-(6-amino-9h-purin-9-yl)-4-hydroxy-2-({[(sulfonatooxy)phosphinato]oxy}methyl)oxolan-3-yl phosphate + chondroitin sulfate precursor (galnac-glca-(gal)2-xyl-l-ser (protein)) → 2 H+ + 2 adenosine 3',5'-bismonophosphate + chondroitin sulfate c (galnac6s-glca) and d (glcnac6s-glca2s), precursor 1 in the Golgi apparatus. chondroitin 6-sulfotransferase, Golgi apparatus, encoded by Hs6st3 or Hs6st1 or Hs6st2.
- udp-d-glucuronate + chondroitin sulfate c (galnac6s-glca) and d (glcnac6s-glca2s), precursor 1 → H+ + udp c9h11n2o12p2 + chondroitin sulfate c (galnac6s-glca), precursor 2 in the Golgi apparatus. chondroitin glucuronyltransferase II, Golgi apparatus, encoded by (Chsy1 and Chpf) or (Chsy3 and Chpf) or (Chsy1 and Chpf2) or (Chsy3 and Chpf2).
- udp-n-acetyl-d-glucosamine + chondroitin sulfate c (galnac6s-glca), precursor 2 → H+ + udp c9h11n2o12p2 + chondroitin sulfate c (galnac6s-glca), precursor 3 in the Golgi apparatus. uridine diphosphoacetylgalactosamine-chondroitin acetylgalactosaminyltransferase II, Golgi, encoded by (Chsy1 and Chpf) or (Chsy3 and Chpf) or Csgalnact2 or Csgalnact1.
- 3'-phosphoadenosine 5'-phosphosulfate; (2r,3s,4r,5r)-5-(6-amino-9h-purin-9-yl)-4-hydroxy-2-({[(sulfonatooxy)phosphinato]oxy}methyl)oxolan-3-yl phosphate + chondroitin sulfate c (galnac6s-glca), precursor 3 → H+ + adenosine 3',5'-bismonophosphate + chondroitin sulfate c (galnac6s-glca) proteoglycan in the Golgi apparatus. chondroitin 6-sulfotransferase, Golgi apparatus, encoded by Hs6st3 or Hs6st1 or Hs6st2.
- 3'-phosphoadenosine 5'-phosphosulfate; (2r,3s,4r,5r)-5-(6-amino-9h-purin-9-yl)-4-hydroxy-2-({[(sulfonatooxy)phosphinato]oxy}methyl)oxolan-3-yl phosphate + chondroitin sulfate c (galnac6s-glca) and d (glcnac6s-glca2s), precursor 1 → H+ + adenosine 3',5'-bismonophosphate + chondroitin sulfate d (glcnac6s-glca2s) precursor 2 in the Golgi apparatus. chondroitin 2-sulfotransferase, Golgi, encoded by Ust.
- udp-d-glucuronate + chondroitin sulfate d (glcnac6s-glca2s) precursor 2 → H+ + udp c9h11n2o12p2 + chondroitin sulfate d (glcnac6s-glca2s), precursor 3 in the Golgi apparatus. chondroitin glucuronyltransferase II, Golgi apparatus, encoded by (Chsy1 and Chpf) or (Chsy3 and Chpf) or (Chsy1 and Chpf2) or (Chsy3 and Chpf2).
- udp-n-acetyl-d-glucosamine + chondroitin sulfate d (glcnac6s-glca2s), precursor 3 → H+ + udp c9h11n2o12p2 + chondroitin sulfate d (glcnac6s-glca2s), precursor 4 in the Golgi apparatus. uridine diphosphoacetylgalactosamine-chondroitin acetylgalactosaminyltransferase II, Golgi, encoded by (Chsy1 and Chpf) or (Chsy3 and Chpf) or Csgalnact2 or Csgalnact1.
- 3'-phosphoadenosine 5'-phosphosulfate; (2r,3s,4r,5r)-5-(6-amino-9h-purin-9-yl)-4-hydroxy-2-({[(sulfonatooxy)phosphinato]oxy}methyl)oxolan-3-yl phosphate + chondroitin sulfate d (glcnac6s-glca2s), precursor 4 → H+ + adenosine 3',5'-bismonophosphate + chondroitin sulfate d (glcnac6s-glca2s), precursor 5 in the Golgi apparatus. chondroitin 6-sulfotransferase, Golgi apparatus, encoded by Hs6st3 or Hs6st1 or Hs6st2.
- 3'-phosphoadenosine 5'-phosphosulfate; (2r,3s,4r,5r)-5-(6-amino-9h-purin-9-yl)-4-hydroxy-2-({[(sulfonatooxy)phosphinato]oxy}methyl)oxolan-3-yl phosphate + chondroitin sulfate d (glcnac6s-glca2s), precursor 5 → H+ + adenosine 3',5'-bismonophosphate + chondroitin sulfate d (glcnac6s-glca2s) proteoglycan in the Golgi apparatus. chondroitin 2-sulfotransferase, Golgi, encoded by Ust.
- udp-n-acetyl-d-glucosamine + chondroitin sulfate/heparan sulfate linkage region (glca-(gal)2-xyl-l-ser (protein)) → H+ + udp c9h11n2o12p2 + heparan sulfate, precursor 1 in the Golgi apparatus. alpha-N-acetylglucosaminyltransferase I, Golgi apparatus, encoded by Extl3 or Extl2.
- udp-d-glucuronate + heparan sulfate, precursor 1 → H+ + udp c9h11n2o12p2 + heparan sulfate, precursor 2 in the Golgi apparatus. heparan glucuronyltransferase II, encoded by Ext1 and Ext2.
- udp-n-acetyl-d-glucosamine + heparan sulfate, precursor 2 → H+ + udp c9h11n2o12p2 + heparan sulfate, precursor 3 in the Golgi apparatus. Alpha-N-acetylglucosaminyltransferase II, encoded by (Extl3 or Extl1 or Ext1) and Ext2.
- udp-d-glucuronate + heparan sulfate, precursor 3 → H+ + udp c9h11n2o12p2 + heparan sulfate, precursor 4 in the Golgi apparatus. heparan glucuronyltransferase II, encoded by Ext1 and Ext2.
- udp-n-acetyl-d-glucosamine + heparan sulfate, precursor 4 → H+ + udp c9h11n2o12p2 + heparan sulfate, precursor 5 in the Golgi apparatus. alpha-N-acetylglucosaminyltransferase II, encoded by (Extl3 or Extl1 or Ext1) and Ext2.
- udp-d-glucuronate + heparan sulfate, precursor 5 → H+ + udp c9h11n2o12p2 + heparan sulfate, precursor 6 in the Golgi apparatus. heparan glucuronyltransferase II, encoded by Ext1 and Ext2.
- udp-n-acetyl-d-glucosamine + heparan sulfate, precursor 6 → H+ + udp c9h11n2o12p2 + heparan sulfate, precursor 7 in the Golgi apparatus. alpha-N-acetylglucosaminyltransferase II, encoded by (Extl3 or Extl1 or Ext1) and Ext2.
- udp-d-glucuronate + heparan sulfate, precursor 7 → H+ + udp c9h11n2o12p2 + heparan sulfate, precursor 8 in the Golgi apparatus. heparan glucuronyltransferase II, encoded by Ext1 and Ext2.
- udp-n-acetyl-d-glucosamine + heparan sulfate, precursor 8 → H+ + udp c9h11n2o12p2 + heparan sulfate, precursor 9 in the Golgi apparatus. alpha-N-acetylglucosaminyltransferase II, encoded by (Extl3 or Extl1 or Ext1) and Ext2.
- 4 h2o + 4 3'-phosphoadenosine 5'-phosphosulfate; (2r,3s,4r,5r)-5-(6-amino-9h-purin-9-yl)-4-hydroxy-2-({[(sulfonatooxy)phosphinato]oxy}methyl)oxolan-3-yl phosphate + heparan sulfate, precursor 9 → 4 H+ + 4 adenosine 3',5'-bismonophosphate + 4 acetate + heparan sulfate, precursor 10 in the Golgi apparatus. GlcNAc N-deacetylase / N-sulfotransferase, encoded by LOC100758983 or LOC100762108 or Ndst1 or Ndst2.
- heparan sulfate, precursor 10 → heparan sulfate, precursor 11 in the Golgi apparatus. heparosan-N-sulfate-glucuronate 5-epimerase, encoded by Glce.
- 2 3'-phosphoadenosine 5'-phosphosulfate; (2r,3s,4r,5r)-5-(6-amino-9h-purin-9-yl)-4-hydroxy-2-({[(sulfonatooxy)phosphinato]oxy}methyl)oxolan-3-yl phosphate + heparan sulfate, precursor 11 → 2 H+ + 2 adenosine 3',5'-bismonophosphate + heparan sulfate, precursor 12 in the Golgi apparatus. uronyl 2-sulfotransferase, Golgi, encoded by LOC100760748.
- 3 3'-phosphoadenosine 5'-phosphosulfate; (2r,3s,4r,5r)-5-(6-amino-9h-purin-9-yl)-4-hydroxy-2-({[(sulfonatooxy)phosphinato]oxy}methyl)oxolan-3-yl phosphate + heparan sulfate, precursor 12 → 3 H+ + 3 adenosine 3',5'-bismonophosphate + heparan sulfate, precursor 13 in the Golgi apparatus. heparan sulfate 6-sulfotransferase, Golgi apparatus, encoded by Hs6st3 or Hs6st1 or Hs6st2.
- 3'-phosphoadenosine 5'-phosphosulfate; (2r,3s,4r,5r)-5-(6-amino-9h-purin-9-yl)-4-hydroxy-2-({[(sulfonatooxy)phosphinato]oxy}methyl)oxolan-3-yl phosphate + heparan sulfate, precursor 13 → H+ + adenosine 3',5'-bismonophosphate + heparan sulfate, precursor 14 in the Golgi apparatus. heparin-glucosamine 3-O-sulfotransferase, encoded by Hs3st1 or Hs3st2 or LOC100770573 or Hs3st5 or Hs3st6.
- 3'-phosphoadenosine 5'-phosphosulfate; (2r,3s,4r,5r)-5-(6-amino-9h-purin-9-yl)-4-hydroxy-2-({[(sulfonatooxy)phosphinato]oxy}methyl)oxolan-3-yl phosphate + heparan sulfate, precursor 14 → H+ + adenosine 3',5'-bismonophosphate + heparan sulfate, precursor 15 in the Golgi apparatus. heparin-glucosamine 3-O-sulfotransferase, encoded by Hs3st1 or Hs3st2 or LOC100770573 or Hs3st5 or Hs3st6.
- 3'-phosphoadenosine 5'-phosphosulfate; (2r,3s,4r,5r)-5-(6-amino-9h-purin-9-yl)-4-hydroxy-2-({[(sulfonatooxy)phosphinato]oxy}methyl)oxolan-3-yl phosphate + heparan sulfate, precursor 15 → H+ + adenosine 3',5'-bismonophosphate + heparan sulfate proteoglycan in the Golgi apparatus. heparin-glucosamine 3-O-sulfotransferase, encoded by Hs3st1 or Hs3st2 or LOC100770573 or Hs3st5 or Hs3st6.
- udp-d-xylose + protein-linked serine residue (glycosaminoglycan attachment site) → H+ + udp c9h11n2o12p2 + xyl-l-ser (protein) in the endoplasmic reticulum. UDP-xylose:protein xylosyltransferase, endoplasmic reticulum, encoded by Xylt1 or Xylt2 or LOC107980432.